One subsystem of AGORA2 Salmonella enterica subsp enterica serovar Enteritidis str 642046 4 7, a genome-scale metabolic model of Salmonella enterica subsp enterica serovar Enteritidis str 642046 4 7, version 2.01: 21 reactions and 19 genes.

1. S-Adenosyl-L-methionine:zymosterol C-methyltransferase
   S-Adenosyl-L-methionine + zymosterol <=> S-Adenosyl-L-homocysteine + Fecosterol + H+  (cytosol)
   Genes: SEEE4647_RS40620 or WP_000816247.1

2. S-Adenosyl-L-methionine: Cycloartenol Methyltransferase
   S-Adenosyl-L-methionine + Cycloartenol <=> 24-Methylenecycloartanol + S-Adenosyl-L-homocysteine + H+  (cytosol)
   Genes: WP_000816247.1 or SEEE4647_RS40620

3. S-Adenosyl-L-methionine:cytochrome-c-L-lysine N6-methyltransferase
   Protein N6,N6-dimethyl-L-lysine + S-Adenosyl-L-methionine <=> Protein N6,N6,N6-trimethyl-L-lysine + S-Adenosyl-L-homocysteine  (cytosol)
   Genes: SEEE4647_RS43070

4. S-Adenosyl-L-methionine:calmodulin-L-lysine N6-methyltransferase
   S-Adenosyl-L-methionine + Calmodulin L-lysine <=> S-Adenosyl-L-homocysteine + Calmodulin N6-methyl-L-lysine + H+  (cytosol)
   Genes: SEEE4647_RS43070

5. S-Adenosyl-L-methionine:5,7,4-trihydroxyflavone 4-O-methyltransferase
   S-Adenosyl-L-methionine + Apigenin <=> Acacetin + S-Adenosyl-L-homocysteine + H+  (cytosol)
   Genes: WP_000098879.1 or SEEE4647_RS27080

6. hydroxycinnamoyl-CoA:anthocyanidin 3,5-diglucoside 5-O-glucoside-6-O-hydroxycinnamoyltransferase
   Caffeoyl-CoA + Pelargonidin 3,5-di-beta-D-glucoside <=> CoA + H+ + Pelargonidin 3-glucoside 5-caffeoylglucoside  (cytosol)
   Genes: SEEE4647_RS36470

7. hydroxycinnamoyl-CoA:anthocyanidin 3,5-diglucoside 5-O-glucoside-6-O-hydroxycinnamoyltransferase
   Caffeoyl-CoA + Delphinidin 3,5-diglucoside <=> CoA + Delphinidin 3-glucoside 5-caffoyl-glucoside + H+  (cytosol)
   Genes: SEEE4647_RS36470

8. hydroxycinnamoyl-CoA:anthocyanidin 3,5-diglucoside 5-O-glucoside-6-O-hydroxycinnamoyltransferase
   4-coumaroyl-CoA(4-) + Pelargonidin 3,5-di-beta-D-glucoside <=> Pelargonidin 3-O-beta-D-glucoside 5-O-(6-coumaroyl-beta-D-glucoside) + CoA  (cytosol)
   Genes: SEEE4647_RS36470

9. hydroxycinnamoyl-CoA:anthocyanidin 3,5-diglucoside 5-O-glucoside-6-O-hydroxycinnamoyltransferase
   4-coumaroyl-CoA(4-) + Delphinidin 3,5-diglucoside <=> Delphinidin 3-O-beta-D-glucoside 5-O-(6-coumaroyl-beta-D-glucoside) + CoA  (cytosol)
   Genes: SEEE4647_RS36470

10. hydroxycinnamoyl-CoA:anthocyanidin 3,5-diglucoside 5-O-glucoside-6-O-hydroxycinnamoyltransferase
   Caffeoyl-CoA + Cyanin <=> Cyanidin 3-glucoside 5-caffeoylglucoside + CoA + H+  (cytosol)
   Genes: SEEE4647_RS36470

11. hydroxycinnamoyl-CoA:anthocyanidin 3,5-diglucoside 5-O-glucoside-6-O-hydroxycinnamoyltransferase
   4-coumaroyl-CoA(4-) + Cyanin <=> Cyanidin 3-O-beta-D-glucoside 5-O-(6-coumaroyl-beta-D-glucoside) + CoA  (cytosol)
   Genes: SEEE4647_RS36470

12. Kievitone-hydrate hydro-lyase
   Kievitone hydrate <=> H2O + Kievitone  (cytosol)
   Genes: SEEE4647_RS41785

13. 4-Methylumbelliferyl-acetate acylhydrolase
   4-Methylumbelliferyl acetate + H2O <=> Acetate + H+ + Hymecromone  (cytosol)
   Genes: WP_000801777.1 or SEEE4647_RS44530

14. Malonyl-CoA:anthranilate N-malonyltransferase
   anthranilate + Malonyl-CoA <=> CoA + N-Malonylanthranilate  (cytosol)
   Genes: SEEE4647_RS30360 or WP_001186670.1

15. (R)-mandelate:NAD+ 2-oxidoreductase
   NAD+ + (R)-Mandelate <=> Benzoylformate + H+ + NADH  (cytosol)
   Genes: WP_000799940.1 or SEEE4647_RS31535 or WP_001289141.1

16. RCH2NH2:oxygen oxidoreductase(deaminating)(flavin-containing)
   H2O + H+ + O2 + RCH2NH2 => Aldehyde + Hydrogen peroxide + Ammonium  (cytosol)
   Genes: WP_001094307.1

17. quercetin:oxygen 2,3-oxidoreductase (decyclizing)
   O2 + Quercetin <=> 2-Protocatechoylphloroglucinolcarboxylate + carbon monoxide  (cytosol)
   Genes: WP_000809969.1 or WP_000639789.1

18. (R)-(+)-Citronellal:NAD+ Oxidoreductase
   H2O + NAD+ + (R)-(+)-Citronellal <=> Citronellate + 2 H+ + NADH  (cytosol)
   Genes: WP_000799940.1 or WP_001289141.1 or SEEE4647_RS31535

19. (S)-(-)-Citronellal:NAD+ Oxidoreductase
   H2O + NAD+ + (S)-3,7-Dimethyloct-6-enal <=> Citronellate + 2 H+ + NADH  (cytosol)
   Genes: WP_000799940.1 or SEEE4647_RS31535 or WP_001289141.1

20. violaxanthin-neoxanthin isomerase (epoxide-opening)
   Violaxanthin <=> Neoxanthin  (cytosol)
   Genes: SEEE4647_RS43520 or SEEE4647_RS28540

21. violaxanthin-neoxanthin isomerase (epoxide-opening)
   9-cis-Neoxanthin <=> 9-cis-Violaxanthin  (cytosol)
   Genes: SEEE4647_RS28540 or SEEE4647_RS43520

Genes: SEEE4647_RS40620, WP_000816247.1, SEEE4647_RS43070, SEEE4647_RS36470, SEEE4647_RS41785, WP_000801777.1, SEEE4647_RS44530, SEEE4647_RS30360, WP_001186670.1, WP_000799940.1, SEEE4647_RS31535, WP_001289141.1, WP_001094307.1, WP_000809969.1, WP_000639789.1, WP_000098879.1, SEEE4647_RS27080, SEEE4647_RS43520, SEEE4647_RS28540

Subsystem: Flavonoid, isoflavonoid, and polyphenol metabolism